A KEGG organism pathway
Organism: Cyanobacterium endosymbiont of Epithemia clementina (Prokaryotes > Bacteria > Cyanobacteriota > unclassified Cyanobacteria)
The steps and any description are KEGG's general ones. This genome's genes are matched to them by orthology.
Only part of this genome's gene assignments is listed here.

Reactions:
1-Hydroxymethylnaphthalene => 1-Naphthaldehyde. 1-Hydroxymethylnaphthalene + NAD+ <=> 1-Naphthaldehyde + NADH + H+ (R06917, EC 1.1.1.1). Catalysed by S-(hydroxymethyl)glutathione dehydrogenase / alcohol dehydrogenase: P3F56_00985.
(2-Naphthyl)methanol => 2-Naphthaldehyde. (2-Naphthyl)methanol + NAD+ <=> 2-Naphthaldehyde + NADH + H+ (R06927, EC 1.1.1.1). Catalysed by S-(hydroxymethyl)glutathione dehydrogenase / alcohol dehydrogenase: P3F56_00985.

Name of this pathway: Degradation of aromatic compounds - Cyanobacterium endosymbiont of Epithemia clementina
KEGG pathway ceec01220
Class: Pathway map

Microorganisms are known to be capable of degrading diverse chemical substances including man-made chemicals in the environment that are mostly aromatic compounds. This diagram illustrates combination patterns of reaction modules for biodegradation of aromatic compounds, consisting of three main types of ring dihydroxylation modules, followed by meta- or ortho-cleavage modules, together with an optional preprocessing module for converting methyl group to carboxyl group on the aromatic ring.
